MYb416 (Mvgnu/glyclact): Transport, solvent extrusion
Organism: an organism or community that the file does not name
17 reactions and 12 genes.
The model file names no subsystems; reactions are grouped by the subsystem or pathway that their identifiers have in BiGG, VMH, KEGG or MetaCyc, so a group may be only a fragment of its pathway.

- Ampicillin [cytosol] + H+ [periplasm] → Ampicillin [extracellular space] + H+ [cytosol]. Ampicilin  transport out via proton antiport TtgABC system  cytoplasmexternal, encoded by (DNICLGPH_01004 and DNICLGPH_01005 and DNICLGPH_01006) or (DNICLGPH_05512 and DNICLGPH_05513 and DNICLGPH_05514).
- Ampicillin [periplasm] + H+ [periplasm] → Ampicillin [extracellular space] + H+ [cytosol]. Ampicilin  transport out via proton antiport TtgABC system  periplasmexternal, encoded by (DNICLGPH_01004 and DNICLGPH_01005 and DNICLGPH_01006) or (DNICLGPH_05512 and DNICLGPH_05513 and DNICLGPH_05514).
- Chloramphenicol [cytosol] + H+ [periplasm] → Chloramphenicol [extracellular space] + H+ [cytosol]. Chloramphenicol extrusion, encoded by (DNICLGPH_01004 and DNICLGPH_01005 and DNICLGPH_01006) or (DNICLGPH_05512 and DNICLGPH_05513 and DNICLGPH_05514).
- Formaldehyde [cytosol] + H+ [periplasm] → Formaldehyde [extracellular space] + H+ [cytosol]. Formaldehyde extrusion pump, encoded by DNICLGPH_02364 and DNICLGPH_03941 and DNICLGPH_03942.
- Formaldehyde [cytosol] + H+ [periplasm] → Formaldehyde [periplasm] + H+ [cytosol]. Formaldehyde extrusion  pp, encoded by DNICLGPH_00597.
- H+ [periplasm] + Indole 3 acetate [cytosol] → H+ [cytosol] + Indole 3 acetate [periplasm]. Indole 3 acetic acid export  periplasm, encoded by DNICLGPH_03318.
- H+ [periplasm] + Indole [cytosol] → H+ [cytosol] + Indole [extracellular space]. Indole transport out via proton antiport  cytosolexternal, encoded by (DNICLGPH_01004 and DNICLGPH_01005 and DNICLGPH_01006) or (DNICLGPH_05512 and DNICLGPH_05513 and DNICLGPH_05514).
- H+ [periplasm] + Indole [periplasm] → H+ [cytosol] + Indole [extracellular space]. Indole transport out via proton antiport  periplasmexternal, encoded by (DNICLGPH_01004 and DNICLGPH_01005 and DNICLGPH_01006) or (DNICLGPH_05512 and DNICLGPH_05513 and DNICLGPH_05514).
- H+ [periplasm] + M-Xylene [cytosol] → H+ [cytosol] + M-Xylene [extracellular space]. M xylene  transport out via proton antiport  cytosolexternal, encoded by (DNICLGPH_01004 and DNICLGPH_01005 and DNICLGPH_01006) or (DNICLGPH_05512 and DNICLGPH_05513 and DNICLGPH_05514).
- H+ [periplasm] + M-Xylene [periplasm] → H+ [cytosol] + M-Xylene [extracellular space]. M xylene transport out via proton antiport  periplasmexternal, encoded by (DNICLGPH_01004 and DNICLGPH_01005 and DNICLGPH_01006) or (DNICLGPH_05512 and DNICLGPH_05513 and DNICLGPH_05514).
- H+ [periplasm] + P-methyltoluene [cytosol] → H+ [cytosol] + P-methyltoluene [extracellular space]. P xylene  transport out via proton antiport  cytosolexternal, encoded by (DNICLGPH_01004 and DNICLGPH_01005 and DNICLGPH_01006) or (DNICLGPH_05512 and DNICLGPH_05513 and DNICLGPH_05514).
- H+ [periplasm] + P-methyltoluene [periplasm] → H+ [cytosol] + P-methyltoluene [extracellular space]. P xylene transport out via proton antiport  periplasmexternal, encoded by (DNICLGPH_01004 and DNICLGPH_01005 and DNICLGPH_01006) or (DNICLGPH_05512 and DNICLGPH_05513 and DNICLGPH_05514).
- H+ [periplasm] + Toluene [cytosol] → H+ [cytosol] + Toluene [extracellular space]. Toluene  transport out via proton antiport  cytosolexternal, encoded by (DNICLGPH_01004 and DNICLGPH_01005 and DNICLGPH_01006) or (DNICLGPH_05512 and DNICLGPH_05513 and DNICLGPH_05514).
- H+ [periplasm] + Toluene [cytosol] → H+ [cytosol] + Toluene [periplasm]. Toluene  transport out via proton antiport  cytosolperiplasm, encoded by DNICLGPH_03082.
- H+ [periplasm] + Toluene [periplasm] → H+ [cytosol] + Toluene [extracellular space]. Toluene transport out via proton antiport  periplasmexternal, encoded by (DNICLGPH_01004 and DNICLGPH_01005 and DNICLGPH_01006) or (DNICLGPH_05512 and DNICLGPH_05513 and DNICLGPH_05514).
- H+ [periplasm] + Tetracycline [cytosol] → H+ [cytosol] + Tetracycline [extracellular space]. Tetracycline transport via TtgABC  system, encoded by (DNICLGPH_01004 and DNICLGPH_01005 and DNICLGPH_01006) or (DNICLGPH_05512 and DNICLGPH_05513 and DNICLGPH_05514).
- H+ [periplasm] + Tetracycline [cytosol] → H+ [cytosol] + Tetracycline [periplasm]. Tetracycline Efflux  MSF, encoded by DNICLGPH_03082.